Organism: Mus musculus
Category: Metabolic
Propagated by homology from PW041029

## Summary
A triglyceride (TG, triacylglycerol, TAG, or triacylglyceride) is an ester derived from glycerol and three fatty acids. Triglycerides are the main constituents of body fat in humans and other animals, as well as vegetable fat. They are also present in the blood to enable the bidirectional transference of adipose fat and blood glucose from the liver, and are a major component of human skin oils. (Wikipedia) De novo biosynthesis of triglycerides is also known as the phosphatidic acid pathway, and it is mainly associated with the liver and adipose tissue. All membrane-localized enzymes are coloured dark green in the image. First, dihydroxyacetone phosphate (or glycerone phosphate) from glycolysis is used by the cytosolic enzyme glycerol-3-phosphate dehydrogenase [NAD(+)] to synthesize sn-glycerol 3-phosphate. Second, the mitochondrial outer membrane enzyme glycerol-3-phosphate acyltransferase esterifies an acyl-group to the sn-1 position of sn-glycerol 3-phosphate to form 1-acyl-sn-glycerol 3-phosphate (lysophosphatidic acid or LPA). The next three steps are localized to the endoplasmic reticulum membrane. The enzyme 1-acyl-sn-glycerol-3-phosphate acyltransferase converts LPA into phosphatidic acid (1,2-diacyl-sn-glycerol 3-phosphate) by esterifying an acyl-group to the sn-2 position of the glycerol backbone. Next, magnesium-dependent phosphatidate phosphatase catalyzes the conversion of phosphatidic acid into diacylglycerol. Last, the enzyme diacylglycerol O-acyltransferase synthesizes triacylglycerol from diacylglycerol and a fatty acyl-CoA.

## Proteins
Glycerol-3-phosphate dehydrogenase [NAD(+)], cytoplasmic (Gpd1, P13707)

## Metabolites
Coenzyme A; DG(i-20:0/20:0/0:0); Dihydroxyacetone phosphate; Eicosanoyl-CoA; Glycerol 3-phosphate; Hydrogen Ion; Isodocosanoyl-CoA; Isoeicosanoyl-CoA; LysoPA(i-20:0/0:0); NAD; NADH; PA(i-20:0/20:0); Phosphate; TG(i-20:0/20:0/i-22:0); Water

## Reactions among these elements
1. Dihydroxyacetone phosphate + NADH => Glycerol 3-phosphate + NAD; catalysed by Glycerol-3-phosphate dehydrogenase [NAD(+)], cytoplasmic (Gpd1)
2. Isoeicosanoyl-CoA + Glycerol 3-phosphate => Coenzyme A + LysoPA(i-20:0/0:0); catalysed by Glycerol-3-phosphate acyltransferase (Gpam)
3. LysoPA(i-20:0/0:0) + Eicosanoyl-CoA => Coenzyme A + PA(i-20:0/20:0); catalysed by 1-Acyl-sn-glycerol-3-phosphate acyltransferase
4. PA(i-20:0/20:0) + Water => DG(i-20:0/20:0/0:0) + Phosphate; catalysed by Phosphatidate phosphatase
5. DG(i-20:0/20:0/0:0) + Isodocosanoyl-CoA => TG(i-20:0/20:0/i-22:0) + Coenzyme A; catalysed by Diacylglycerol O-acyltransferase

Pathway: De Novo Triacylglycerol Biosynthesis TG(i-20:0/20:0/i-22:0) (PW149294)